One subsystem of 1496.5985.PATRIC.KEGGprot.bhi (csbl/cdifficile_diet_interactions), a genome-scale metabolic model of an organism or community that the file does not name: 7 reactions and 4 genes.
The model file names no subsystems; reactions are grouped by the subsystem or pathway that their identifiers have in BiGG, VMH, KEGG or MetaCyc, so a group may be only a fragment of its pathway.
The model names genes by KEGG entries, such as pla:Plav_2252. These are probably homologs, not this organism's own genes.

- 2-Chloro-5-methyl-cis-dienelactone + H2O <-> 2-Chloro-5-methylmaleylacetate + H+ in the cytosol. Dienelactone Hydrolase (EC 3.1.1.45), encoded by pla:Plav_2252 or mgy:MGMSRv2__3679.
- 3-Chloro-2-methylmaleylacetate + H+ -> 3-Chloro-2-methyldienelactone + H2O in the cytosol. Dienelactone Hydrolase (EC 3.1.1.45), encoded by pla:Plav_2252 or mgy:MGMSRv2__3679.
- Toluol + NADPH + O2 + H+ -> o-Cresol + H2O + NADP in the cytosol. Toluene,NADPH:oxogen oxidoreductase (2-hydroxylating) (EC 1.14.13.7), encoded by marj:MARI_05380.
- NADPH + O2 + H+ + o-Cresol -> 3-Methylcatechol + H2O + NADP in the cytosol. o-Cresol,NADPH:oxogen oxidoreductase (2-hydroxylating) (EC 1.14.13.7), encoded by marj:MARI_05380.
- 4-Methylmuconolactone -> H+ + 3-Methyl-cis,cis-muconate in the cytosol. 4-Methylmuconolactone lyase (decyclizing) (EC 5.5.1.1, 5.5.1.7), encoded by bkw:BkAM31D_16425.
- 3-Methyl-cis,cis-muconate + H+ <-> 3-Methylmuconolactone in the cytosol. muconate cycloisomerase (EC 5.5.1.1), encoded by bkw:BkAM31D_16425.
- p-Hydroxybenzaldehyde + H2O + NADP <-> NADPH + 2 H+ + 4-Hydroxybenzoate in the cytosol. 4-Hydroxybenzaldehyde:NADP+ oxidoreductase (EC 1.2.1.7), no gene assigned.

Genes: pla:Plav_2252, mgy:MGMSRv2__3679, marj:MARI_05380, bkw:BkAM31D_16425

Subsystem: Toluene degradation